Organism: Saccharomyces cerevisiae
Category: Metabolite Pathway / Metabolic

Steps:
1. Hydrogen Ion + Glycerone phosphate + NADPH => NADP + Glycerol 3-phosphate
2. (2E)-Hexadecenoyl-CoA + Glycerol 3-phosphate => Coenzyme A + 1-palmitoylglycerol 3-phosphate; enzyme: Glycerol-3-phosphate O-acyltransferase (GPT2, SCT1)
3. Palmityl-CoA + 1-palmitoylglycerol 3-phosphate => Coenzyme A + PA(10:0/16:0); enzyme: oleoyl-CoA: lysophosphatidate acyltransferase (LOA1, ALE1, TGL4, SLC1, TGL5)
4. Transport: PA(10:0/16:0) [Mitochondrial Outer Membrane] => PA(10:0/16:0) [Inner Membrane]; transporter: Ups1/Mdm35p heterodimer (UPS1, MDM35)
5. Transport: PA(10:0/16:0) [Endoplasmic Reticulum] => PA(10:0/16:0) [Mitochondrial Outer Membrane]; transporter: ERMES COMPLEX (MMM1, MDM12, MDM10, MDM34)
6. PA(10:0/16:0) + Cytidine triphosphate + Hydrogen Ion => CDP-DG(10:0/16:0) + Pyrophosphate; enzyme: Phosphatidate cytidylyltransferase (CDS1, TAM41); EC 2.7.7.41
7. CDP-DG(10:0/16:0) + Glycerol 3-phosphate => Cytidine monophosphate + PGP(16:0/16:0) + Hydrogen Ion; enzyme: CDP-diacylglycerol--glycerol-3-phosphate 3-phosphatidyltransferase (PGS1); EC 2.7.8.5
8. Water + PGP(16:0/16:0) => PG(16:0/16:0) + Phosphate; enzyme: Phosphatidylglycerophosphatase GEP4, mitochondrial (GEP4); EC 3.1.3.27
9. PG(16:0/16:0) + CDP-DG(16:0/16:0) => Cytidine monophosphate + Hydrogen Ion + CL(10:0/16:0/18:1(11Z)/22:1(11Z)); enzyme: Cardiolipin synthase (CMP-forming) (CRD1); EC 2.7.8.41
10. CL(10:0/16:0/18:1(11Z)/22:1(11Z)) => CL(10:0/16:0/18:1(11Z)/22:1(11Z)) (the change is not specified)
11. CL(10:0/16:0/18:1(11Z)/22:1(11Z)) => 1-MLCL(0:0/16:0/16:0/16:0); enzyme: lipase Cldp1 (CENPK1137D_3078)
12. 1-MLCL(0:0/16:0/16:0/16:0) => 2-MLCL(16:0/16:0/16:0/0:0)
13. 2-MLCL(16:0/16:0/16:0/0:0) => 2-MLCL(16:0/16:0/16:0/0:0) (the change is not specified)
14. 2-MLCL(16:0/16:0/16:0/0:0) => CL(10:0/16:0/18:1(11Z)/22:1(11Z)); enzyme: transacylase Taz1p (CENPK1137D_1833)

Proteins:
Glycerol-3-phosphate O-acyltransferase 2 (GPT2, P36148); Glycerol-3-phosphate O-acyltransferase 1 (SCT1, P32784); acyl-CoA:lyso-phospholipid acyltransferase (ALE1, Q08548); Probable 1-acyl-sn-glycerol-3-phosphate acyltransferase (SLC1, P33333); Lipase 4 (TGL4, P36165); Lysophosphatidic acid:oleoyl-CoA acyltransferase 1 (LOA1, Q06508); Lipase 5 (TGL5, Q12043); CDP-diacylglycerol--glycerol-3-phosphate 3-phosphatidyltransferase (PGS1, P25578); Phosphatidate cytidylyltransferase, mitochondrial (TAM41, P53230); Phosphatidylglycerophosphatase GEP4, mitochondrial (GEP4, P38812); Protein UPS1, mitochondrial (UPS1, Q05776); Mitochondrial distribution and morphology protein 34 (MDM34, P53083); Phosphatidate cytidylyltransferase (CDS1, P38221); Mitochondrial distribution and morphology protein 35 (MDM35, O60200); Maintenance of mitochondrial morphology protein 1 (MMM1, P41800); Mitochondrial distribution and morphology protein 10 (MDM10, P18409); Mitochondrial distribution and morphology protein 12 (MDM12, Q92328); Cardiolipin synthase (CMP-forming) (CRD1, Q07560); lipase Cldp1 (CENPK1137D_3078, N1P9W4); transacylase Taz1p (CENPK1137D_1833, N1NWI7)

Metabolites:
(2E)-Hexadecenoyl-CoA; 1-MLCL(0:0/16:0/16:0/16:0); 1-palmitoylglycerol 3-phosphate; 2-MLCL(16:0/16:0/16:0/0:0); CDP-DG(10:0/16:0); CDP-DG(16:0/16:0); CL(10:0/16:0/18:1(11Z)/22:1(11Z)); Coenzyme A; Cytidine monophosphate; Cytidine triphosphate; Glycerol 3-phosphate; Glycerone phosphate; Hydrogen Ion; NADP; NADPH; PA(10:0/16:0); PG(16:0/16:0); PGP(16:0/16:0); Palmityl-CoA; Phosphate; Pyrophosphate; Water

Summary:
The biosynthesis of cardiolipin (CL) begins in the endoplasmic reticulum. Glycerone phosphate interacts with an NADPH resulting in the release of NADP and glycerol 3-phosphate. Glycerol 3-phosphate reacts with glycerol-3-phosphate O-acyltransferase resulting in the release of 1-acyl-sn-glycerol 3-phosphate (lysophosphatidic acid or LysoPA). The resulting compound reacts with an acyl-CoA via lysophosphatidate acyltransferase, resulting in the release of a phosphatidic acid (PA or 1,2-diacyl-sn-glycerol 3-phosphate). Phosphatidic acid is transported to the mitochondrial outer membrane. Once in, it gets transported into the mitochondrial inner membrane. The phosphatidic acid reacts with cytidine triphosphate through a phosphatidate cytidyltransferase resulting in the release of a CDP-diacylglycerol (CDP-DG). The resulting compound reacts with a glycerol 3-phosphate through a CDP-diacylglycerol-glycerol-3-phosphate 3-phosphatidyltransferase resulting in the release of cytidine monophosphate and phosphatidylglycerophosphate (PGP). PGP reacts with phosphatidylglycerophosphatase GEP4 resulting in the release of phosphatidylglycerol (PG). PG reacts with a CDP-DG through a cardiolipin synthase resulting in the release of CL and cytidine monophosphate. Cardiolipin remodelling begins with the removal of an acyl chain to form 1-monolysocardiolipin (1-MLCL) via the lipase Cld1p. This is followed by the enzyme Taz1p transferring an acyl chain from a phospholipid (e.g. phosphatidylcholine) to reform cardiolipin.

References:
PMID 8196651, PMID 7961476, PMID 15210723, PMID 7476212, PMID 8789261, PMID 9169874, PMID 11544256, PMID 8196765, PMID 24374639, PMID 7608137, PMID 1332308, PMID 8972579, PMID 8203164

Pathway: Cardiolipin Biosynthesis CL(10:0/16:0/18:1(11Z)/22:1(11Z)) (SMP0004447, PW005245)